Pathway: Biosynthesis of secondary metabolites - Klebsiella michiganensis RC10 (part 2 of 3)
KEGG pathway kmi01110
Organism: Klebsiella michiganensis RC10 (Prokaryotes > Bacteria > Enterobacteria > Klebsiella)
Genes are placed on KEGG's reference pathway by orthology. The organism may not use every step.

## Phenylalanine biosynthesis, chorismate => phenylpyruvate => phenylalanine (module M00024, complete in this genome)
1. Chorismate <=> Prephenate (R01715, EC 5.4.99.5). Catalysed by chorismate mutase / prephenate dehydratase: pheA (VW41_18315); chorismate mutase / prephenate dehydrogenase: tyrA (VW41_18325).
2. Prephenate <=> Phenylpyruvate. Prephenate <=> Phenylpyruvate + H2O + CO2 (R01373, EC 4.2.1.51). Catalysed by chorismate mutase / prephenate dehydratase: pheA.
3. Phenylpyruvate <=> L-Phenylalanine. L-Phenylalanine + 2-Oxoglutarate <=> Phenylpyruvate + L-Glutamate (R00694, EC 2.6.1.1, 2.6.1.57, 2.6.1.9). Catalysed by aspartate aminotransferase: VW41_20220; aspartate aminotransferase: VW41_07290; histidinol-phosphate aminotransferase: VW41_14555; aromatic-amino-acid transaminase: VW41_00790.

## Cysteine biosynthesis, serine => cysteine (module M00021, complete in this genome)
1. L-Serine <=> O-Acetyl-L-serine. L-Serine + Acetyl-CoA <=> O-Acetyl-L-serine + CoA (R00586, EC 2.3.1.30). Catalysed by serine O-acetyltransferase: cysE (VW41_00315).
2. O-Acetyl-L-serine + Hydrogen sulfide <=> L-Cysteine. O-Acetyl-L-serine + Hydrogen sulfide <=> L-Cysteine + Acetate (R00897, EC 2.5.1.47). Catalysed by cysteine synthase: VW41_04935, VW41_16245.

## C5 isoprenoid biosynthesis, non-mevalonate pathway (module M00096, partly present)
1. D-Glyceraldehyde 3-phosphate + Pyruvate <=> 1-Deoxy-D-xylulose 5-phosphate. Pyruvate + D-Glyceraldehyde 3-phosphate <=> 1-Deoxy-D-xylulose 5-phosphate + CO2 (R05636, EC 2.2.1.7). Catalysed by 1-deoxy-D-xylulose-5-phosphate synthase: VW41_04780.
2. 1-Deoxy-D-xylulose 5-phosphate <=> 2-C-Methyl-D-erythritol 4-phosphate. 2-C-Methyl-D-erythritol 4-phosphate + NADP+ <=> 1-Deoxy-D-xylulose 5-phosphate + NADPH + H+ (R05688, EC 1.1.1.267). Catalysed by 1-deoxy-D-xylulose-5-phosphate reductoisomerase: VW41_03835.
3. 2-C-Methyl-D-erythritol 4-phosphate <=> 4-(Cytidine 5'-diphospho)-2-C-methyl-D-erythritol. 2-C-Methyl-D-erythritol 4-phosphate + CTP <=> 4-(Cytidine 5'-diphospho)-2-C-methyl-D-erythritol + Diphosphate (R05633, EC 2.7.7.60). Catalysed by 2-C-methyl-D-erythritol 4-phosphate cytidylyltransferase: VW41_19005.
4. 4-(Cytidine 5'-diphospho)-2-C-methyl-D-erythritol <=> 2-Phospho-4-(cytidine 5'-diphospho)-2-C-methyl-D-erythritol. 4-(Cytidine 5'-diphospho)-2-C-methyl-D-erythritol + ATP <=> 2-Phospho-4-(cytidine 5'-diphospho)-2-C-methyl-D-erythritol + ADP (R05634, EC 2.7.1.148). Catalysed by 4-diphosphocytidyl-2-C-methyl-D-erythritol kinase: VW41_12670.
5. 2-Phospho-4-(cytidine 5'-diphospho)-2-C-methyl-D-erythritol <=> 2-C-Methyl-D-erythritol 2,4-cyclodiphosphate. 2-Phospho-4-(cytidine 5'-diphospho)-2-C-methyl-D-erythritol <=> 2-C-Methyl-D-erythritol 2,4-cyclodiphosphate + CMP (R05637, EC 4.6.1.12). Catalysed by 2-C-methyl-D-erythritol 2,4-cyclodiphosphate synthase: ispF (VW41_19000).
6. 2-C-Methyl-D-erythritol 2,4-cyclodiphosphate <=> 1-Hydroxy-2-methyl-2-butenyl 4-diphosphate. 2-C-Methyl-D-erythritol 2,4-cyclodiphosphate + 2 Reduced ferredoxin <=> 1-Hydroxy-2-methyl-2-butenyl 4-diphosphate + H2O + 2 Oxidized ferredoxin (R08689, EC 1.17.7.1). Catalysed by (E)-4-hydroxy-3-methylbut-2-enyl-diphosphate synthase: VW41_17125. Alternatively: 1-Hydroxy-2-methyl-2-butenyl 4-diphosphate + H2O + Oxidized flavodoxin <=> 2-C-Methyl-D-erythritol 2,4-cyclodiphosphate + Reduced flavodoxin (R10859, EC 1.17.7.3). Catalysed by (E)-4-hydroxy-3-methylbut-2-enyl-diphosphate synthase: VW41_17125.
7. 1-Hydroxy-2-methyl-2-butenyl 4-diphosphate <=> Isopentenyl diphosphate. 1-Hydroxy-2-methyl-2-butenyl 4-diphosphate + 2 Reduced ferredoxin + 2 H+ <=> Isopentenyl diphosphate + 2 Oxidized ferredoxin + H2O (R05884, EC 1.17.7.4). Catalysed by 4-hydroxy-3-methylbut-2-en-1-yl diphosphate reductase: ispH (VW41_03210).
8. Isopentenyl diphosphate <=> Dimethylallyl diphosphate. Reaction R01123. No gene is listed for this step.

## Lysine biosynthesis, DAP aminotransferase pathway, aspartate => lysine (module M00527, partly present)
1. L-Aspartate <=> 4-Phospho-L-aspartate. Reaction R00480 (VW41_00655, thrA, metL), as in step 1 of module M00018.
2. 4-Phospho-L-aspartate <=> L-Aspartate 4-semialdehyde. Reaction R02291 (VW41_22180), as in step 2 of module M00018.
3. L-Aspartate 4-semialdehyde <=> (2S,4S)-4-Hydroxy-2,3,4,5-tetrahydrodipicolinate. L-Aspartate 4-semialdehyde + Pyruvate <=> (2S,4S)-4-Hydroxy-2,3,4,5-tetrahydrodipicolinate + H2O (R10147, EC 4.3.3.7). Catalysed by 4-hydroxy-tetrahydrodipicolinate synthase: VW41_16450.
4. (2S,4S)-4-Hydroxy-2,3,4,5-tetrahydrodipicolinate <=> 2,3,4,5-Tetrahydrodipicolinate. 2,3,4,5-Tetrahydrodipicolinate + NAD+ + H2O <=> (2S,4S)-4-Hydroxy-2,3,4,5-tetrahydrodipicolinate + NADH + H+ (R04198, EC 1.17.1.8). Catalysed by 4-hydroxy-tetrahydrodipicolinate reductase: VW41_03290. Alternatively: 2,3,4,5-Tetrahydrodipicolinate + NADP+ + H2O <=> (2S,4S)-4-Hydroxy-2,3,4,5-tetrahydrodipicolinate + NADPH + H+ (R04199, EC 1.17.1.8). Catalysed by 4-hydroxy-tetrahydrodipicolinate reductase: VW41_03290.
5. 2,3,4,5-Tetrahydrodipicolinate <=> LL-2,6-Diaminoheptanedioate. Reaction R07613. No gene is listed for this step.
6. LL-2,6-Diaminoheptanedioate <=> meso-2,6-Diaminoheptanedioate (R02735, EC 5.1.1.7). Catalysed by diaminopimelate epimerase: dapF (VW41_17845).
7. meso-2,6-Diaminoheptanedioate <=> L-Lysine. meso-2,6-Diaminoheptanedioate <=> L-Lysine + CO2 (R00451, EC 4.1.1.20). Catalysed by diaminopimelate decarboxylase: VW41_19405.

## Ornithine-ammonia cycle (module M00978, partly present)
1. Ammonia <=> L-Glutamine. ATP + L-Glutamate + Ammonia <=> ADP + Orthophosphate + L-Glutamine (R00253, EC 6.3.1.2). Catalysed by glutamine synthetase: glnA (VW41_00075).
2. L-Glutamine <=> Carbamoyl phosphate. 2 ATP + L-Glutamine + HCO3- + H2O <=> 2 ADP + Orthophosphate + L-Glutamate + Carbamoyl phosphate (R00575, EC 6.3.5.5). Catalysed by carbamoyl-phosphate synthase large subunit: carB (VW41_03300); carbamoyl-phosphate synthase small subunit: VW41_03295.
3. Carbamoyl phosphate <=> L-Citrulline. Carbamoyl phosphate + L-Ornithine <=> Orthophosphate + L-Citrulline (R01398, EC 2.1.3.3). Catalysed by ornithine carbamoyltransferase: VW41_20880, VW41_20895.
4. L-Citrulline <=> N-(L-Arginino)succinate. ATP + L-Citrulline + L-Aspartate <=> AMP + Diphosphate + N-(L-Arginino)succinate (R01954, EC 6.3.4.5). Catalysed by argininosuccinate synthase: VW41_00510.
5. N-(L-Arginino)succinate <=> L-Arginine. N-(L-Arginino)succinate <=> Fumarate + L-Arginine (R01086, EC 4.3.2.1). Catalysed by argininosuccinate lyase: VW41_00515.
6. L-Arginine <=> CO2 + Ammonia. Reaction R13308. No gene is listed for this step.

## Trehalose biosynthesis, D-glucose-1P => trehalose (module M00565, partly present)
1. D-Glucose 1-phosphate <=> ADP-glucose. ATP + D-Glucose 1-phosphate <=> Diphosphate + ADP-glucose (R00948, EC 2.7.7.27). Catalysed by glucose-1-phosphate adenylyltransferase: glgC (VW41_22165).
2. ADP-glucose <=> Amylose. ADP-glucose + Amylose <=> ADP + Amylose (R02421, EC 2.4.1.21). Catalysed by starch synthase: glgA (VW41_22160).
3. Amylose <=> Starch (R02110, EC 2.4.1.18). Catalysed by 1,4-alpha-glucan branching enzyme: VW41_22175.
4. Starch <=> Maltodextrin. Reaction R11261. No gene is listed for this step.
5. Maltodextrin <=> 1-alpha-D-[(1->4)-alpha-D-Glucosyl](n-1)-alpha-D-glucopyranoside. Reaction R01824. No gene is listed for this step.
6. 1-alpha-D-[(1->4)-alpha-D-Glucosyl](n-1)-alpha-D-glucopyranoside <=> alpha,alpha-Trehalose. Reaction R11256. No gene is listed for this step.

## C10-C20 isoprenoid biosynthesis, bacteria (module M00364, partly present)
1. Dimethylallyl diphosphate + Isopentenyl diphosphate <=> Geranyl diphosphate. Dimethylallyl diphosphate + Isopentenyl diphosphate <=> Diphosphate + Geranyl diphosphate (R01658, EC 2.5.1.1). Catalysed by farnesyl diphosphate synthase: VW41_04785.
2. Geranyl diphosphate + Isopentenyl diphosphate <=> trans,trans-Farnesyl diphosphate. Geranyl diphosphate + Isopentenyl diphosphate <=> Diphosphate + trans,trans-Farnesyl diphosphate (R02003, EC 2.5.1.10). Catalysed by farnesyl diphosphate synthase: VW41_04785.
3. trans,trans-Farnesyl diphosphate + Isopentenyl diphosphate <=> Geranylgeranyl diphosphate. Reaction R02061. No gene is listed for this step.

## Further reactions
  3-Oxo-OPC8-CoA <=> OPC6-CoA. OPC6-CoA + Acetyl-CoA <=> CoA + 3-Oxo-OPC8-CoA (R07891, EC 2.3.1.16). Catalysed by acetyl-CoA acyltransferase: fadI (VW41_06810), fadA (VW41_17685).
  3-Oxo-OPC6-CoA <=> OPC4-CoA. OPC4-CoA + Acetyl-CoA <=> CoA + 3-Oxo-OPC6-CoA (R07895, EC 2.3.1.16). Catalysed by acetyl-CoA acyltransferase: fadI, fadA.
  3-Oxo-OPC4-CoA <=> (+)-7-Isojasmonic acid CoA. (+)-7-Isojasmonic acid CoA + Acetyl-CoA <=> CoA + 3-Oxo-OPC4-CoA (R07899, EC 2.3.1.16). Catalysed by acetyl-CoA acyltransferase: fadI, fadA.
  Acetyl-CoA <=> Acetoacetyl-CoA. 2 Acetyl-CoA <=> CoA + Acetoacetyl-CoA (R00238, EC 2.3.1.16). Catalysed by acetyl-CoA acyltransferase: fadI, fadA.
  trans-Anhydromevalonate 5-phosphate <=> Isopentenyl phosphate. trans-Anhydromevalonate 5-phosphate <=> Isopentenyl phosphate + CO2 (R12895, EC 4.1.1.126). Catalysed by flavin prenyltransferase: VW41_15780.
  2-Phosphoglycolate <=> Glycolate. 2-Phosphoglycolate + H2O <=> Glycolate + Orthophosphate (R01334, EC 3.1.3.18). Catalysed by phosphoglycolate phosphatase: VW41_21980.
  Hydrogen peroxide <=> Oxygen. 2 Hydrogen peroxide <=> Oxygen + 2 H2O (R00009, EC 1.11.1.6). Catalysed by catalase: VW41_15510, VW41_18840.
  Glycine <=> L-Serine. 5,10-Methylenetetrahydrofolate + Glycine + H2O <=> Tetrahydrofolate + L-Serine (R00945, EC 2.1.2.1). Catalysed by glycine hydroxymethyltransferase: VW41_17330.
  Hydroxypyruvate <=> D-Glycerate. D-Glycerate + NAD+ <=> Hydroxypyruvate + NADH + H+ (R01388, EC 1.1.1.81). Catalysed by glyoxylate/hydroxypyruvate/2-ketogluconate reductase: VW41_23240; glyoxylate/hydroxypyruvate reductase: ghrA (VW41_07795).
  Hydroxypyruvate <=> D-Glycerate. D-Glycerate + NADP+ <=> Hydroxypyruvate + NADPH + H+ (R01392, EC 1.1.1.79, 1.1.1.81). Catalysed by glyoxylate/hydroxypyruvate/2-ketogluconate reductase: VW41_23240; glyoxylate/hydroxypyruvate reductase: ghrA.
  Glycine <=> Ammonia. Glycine + Tetrahydrofolate + NAD+ <=> 5,10-Methylenetetrahydrofolate + Ammonia + CO2 + NADH + H+ (R01221, EC 1.4.1.27). Catalysed by glycine cleavage system P protein (glycine dehydrogenase): VW41_19930; dihydrolipoyl dehydrogenase: VW41_03620; glycine cleavage system T protein (aminomethyltransferase): gcvT (VW41_19940); glycine cleavage system H protein: VW41_19935.
  D-Fructose 6-phosphate <=> D-Mannose 6-phosphate. D-Mannose 6-phosphate <=> D-Fructose 6-phosphate (R00772, EC 5.3.1.8). Catalysed by mannose-6-phosphate isomerase: VW41_09530.
  D-Mannose 6-phosphate <=> D-Mannose 1-phosphate (R01818, EC 5.4.2.8). Catalysed by phosphomannomutase: VW41_14705.
  D-Mannose 1-phosphate <=> GDP-mannose. GTP + D-Mannose 1-phosphate <=> Diphosphate + GDP-mannose (R00885, EC 2.7.7.13). Catalysed by mannose-1-phosphate guanylyltransferase: cpsB (VW41_14710).
  Anthraniloyl-CoA <=> 2-Methylquinolin-4-ol. Anthraniloyl-CoA + 2 Malonyl-CoA <=> 2-Methylquinolin-4-ol + 3 CO2 + 3 CoA (R12049, EC 2.3.1.-). Catalysed by acyl carrier protein: VW41_08170.
  Indoleglycerol phosphate <=> Indole. Indoleglycerol phosphate <=> Indole + D-Glyceraldehyde 3-phosphate (R02340, EC 4.2.1.20). Catalysed by tryptophan synthase alpha chain: VW41_12260; tryptophan synthase beta chain: VW41_12255.
  L-Methionine <=> S-Adenosyl-L-methionine. Orthophosphate + Diphosphate + S-Adenosyl-L-methionine <=> ATP + L-Methionine + H2O (R00177, EC 2.5.1.6). Catalysed by S-adenosylmethionine synthetase: VW41_20065.
  Prephenate <=> L-Arogenate. Oxaloacetate + L-Arogenate <=> L-Aspartate + Prephenate (R01731, EC 2.6.1.57). Catalysed by aromatic-amino-acid transaminase: VW41_00790.
  L-Arogenate <=> L-Phenylalanine. L-Arogenate <=> L-Phenylalanine + H2O + CO2 (R00691, EC 4.2.1.51). Catalysed by chorismate mutase / prephenate dehydratase: pheA.
  L-Lysine <=> Cadaverine. L-Lysine <=> Cadaverine + CO2 (R00462, EC 4.1.1.18). Catalysed by lysine decarboxylase: VW41_03900.
  L-Glutamate + L-Cysteine => gamma-L-Glutamyl-L-cysteine. ATP + L-Glutamate + L-Cysteine <=> ADP + Orthophosphate + gamma-L-Glutamyl-L-cysteine (R00894, EC 6.3.2.2). Catalysed by glutamate---cysteine ligase: VW41_18720.
  trans,trans-Farnesyl diphosphate <=> di-trans,poly-cis-Undecaprenyl diphosphate. trans,trans-Farnesyl diphosphate + 8 Isopentenyl diphosphate <=> di-trans,poly-cis-Undecaprenyl diphosphate + 8 Diphosphate (R06447, EC 2.5.1.31). Catalysed by undecaprenyl diphosphate synthase: VW41_03840.
  trans,trans-Farnesyl diphosphate <=> all-trans-Octaprenyl diphosphate. trans,trans-Farnesyl diphosphate + 5 Isopentenyl diphosphate <=> all-trans-Octaprenyl diphosphate + 5 Diphosphate (R09248, EC 2.5.1.90). Catalysed by octaprenyl-diphosphate synthase: VW41_21155.
  Acyl-carrier protein + Malonyl-CoA <=> Malonyl-[acyl-carrier protein]. Malonyl-CoA + Acyl-carrier protein <=> CoA + Malonyl-[acyl-carrier protein] (R01626, EC 2.3.1.39). Catalysed by [acyl-carrier-protein] S-malonyltransferase: VW41_08160.
  Acetyl-CoA <=> Malonyl-CoA. ATP + Acetyl-CoA + HCO3- <=> ADP + Orthophosphate + Malonyl-CoA (R00742, EC 6.4.1.2). Catalysed by acetyl-CoA carboxylase, biotin carboxylase subunit: VW41_21455; acetyl-CoA carboxylase carboxyl transferase subunit alpha: VW41_03895; acetyl-CoA carboxylase carboxyl transferase subunit beta: VW41_15805; acetyl-CoA carboxylase biotin carboxyl carrier protein: VW41_21450; acetyl-CoA/propionyl-CoA/long-chain acyl-CoA carboxylase, biotin carboxylase, biotin carboxyl carrier protein: VW41_06490.
  Acetaldehyde <=> Acetate. Acetaldehyde + NAD+ + H2O <=> Acetate + NADH + H+ (R00710, EC 1.2.1.3). Catalysed by aldehyde dehydrogenase (NAD+): VW41_06375, VW41_10500.
  Acetate <=> Acetyl-CoA. ATP + Acetate + CoA <=> AMP + Diphosphate + Acetyl-CoA (R00235, EC 6.2.1.1). Catalysed by acetyl-CoA synthetase: VW41_00940.
  Propanoyl-CoA + Acetyl-CoA <=> 2-Methylacetoacetyl-CoA. Propanoyl-CoA + Acetyl-CoA <=> CoA + 2-Methylacetoacetyl-CoA (R00927, EC 2.3.1.16). Catalysed by acetyl-CoA acyltransferase: fadI, fadA.
  cis-beta-D-Glucosyl-2-hydroxycinnamate <=> cis-2-Hydroxycinnamate. cis-beta-D-Glucosyl-2-hydroxycinnamate + H2O <=> cis-2-Hydroxycinnamate + D-Glucose (R04998, EC 3.2.1.21). Catalysed by beta-glucosidase: VW41_06370, VW41_12210.
  Acetaldehyde <=> Acetate. Acetaldehyde + NADP+ + H2O <=> Acetate + NADPH + H+ (R00711, EC 1.2.1.-). Catalysed by aldehyde dehydrogenase: VW41_22630.
  Malonyl-CoA <=> Dodecanoyl-[acyl-carrier protein]. Malonyl-CoA + Acetyl-CoA <=> Dodecanoyl-[acyl-carrier protein] (R11671). Catalysed by 3-oxoacyl-[acyl-carrier protein] reductase: fabG (VW41_08165), VW41_11220; enoyl-[acyl-carrier protein] reductase I: VW41_12075; [acyl-carrier-protein] S-malonyltransferase: VW41_08160.
  L-Aspartate <=> Oxaloacetate. L-Aspartate + 2-Oxoglutarate <=> Oxaloacetate + L-Glutamate (R00355, EC 2.6.1.1). Catalysed by aspartate aminotransferase: VW41_20220; aspartate aminotransferase: VW41_07290.
  Oxaloacetate <=> Phosphoenolpyruvate. ATP + Oxaloacetate <=> ADP + Phosphoenolpyruvate + CO2 (R00341, EC 4.1.1.49). Catalysed by phosphoenolpyruvate carboxykinase (ATP): VW41_22070.
  Pyruvate <=> Phosphoenolpyruvate. ATP + Pyruvate + H2O <=> AMP + Phosphoenolpyruvate + Orthophosphate (R00199, EC 2.7.9.2). Catalysed by pyruvate, water dikinase: VW41_09105.
  Pyruvate <=> Phosphoenolpyruvate. ATP + Pyruvate <=> ADP + Phosphoenolpyruvate (R00200, EC 2.7.1.40). Catalysed by pyruvate kinase: VW41_09185, VW41_13255.
  Pyruvate <=> Acetyl-CoA. Pyruvate + CoA + NAD+ <=> Acetyl-CoA + CO2 + NADH + H+ (R00209, EC 1.2.1.104). Catalysed by pyruvate dehydrogenase E1 component: aceE (VW41_03610); dihydrolipoyl dehydrogenase: VW41_03620; pyruvate dehydrogenase E2 component (dihydrolipoyllysine-residue acetyltransferase): aceF (VW41_03615).
  4-Coumarate <=> 4-Hydroxystyrene. 4-Coumarate <=> 4-Hydroxystyrene + CO2 (R02952, EC 4.1.1.102). Catalysed by flavin prenyltransferase: VW41_15780.
  Sinapyl alcohol <=> Syringyl lignin (R03919, EC 1.11.1.21). Catalysed by catalase-peroxidase: VW41_10410.
  Dopamine <=> 3,4-Dihydroxyphenylacetaldehyde. Dopamine + H2O + Oxygen <=> 3,4-Dihydroxyphenylacetaldehyde + Ammonia + Hydrogen peroxide (R04300, EC 1.4.3.21). Catalysed by primary-amine oxidase: tynA (VW41_11840).
  L-Tyrosine <=> 3-(4-Hydroxyphenyl)pyruvate. L-Tyrosine + 2-Oxoglutarate <=> 3-(4-Hydroxyphenyl)pyruvate + L-Glutamate (R00734, EC 2.6.1.1, 2.6.1.57, 2.6.1.9). Catalysed by aspartate aminotransferase: VW41_20220; aspartate aminotransferase: VW41_07290; histidinol-phosphate aminotransferase: VW41_14555; aromatic-amino-acid transaminase: VW41_00790.
  Coniferyl alcohol <=> Guaiacyl lignin (R02596, EC 1.11.1.21). Catalysed by catalase-peroxidase: VW41_10410.
  4-Coumaryl alcohol <=> p-Hydroxyphenyl lignin (R04007, EC 1.11.1.21). Catalysed by catalase-peroxidase: VW41_10410.
  Dimethylallyl diphosphate <=> tRNA containing 6-isopentenyladenosine. Dimethylallyl diphosphate + tRNA adenine <=> Diphosphate + tRNA containing 6-isopentenyladenosine (R01122, EC 2.5.1.75). Catalysed by tRNA dimethylallyltransferase: miaA (VW41_02085).
  Dimethylallyl diphosphate <=> 1-Hydroxy-2-methyl-2-butenyl 4-diphosphate. Dimethylallyl diphosphate + 2 Oxidized ferredoxin + H2O <=> 1-Hydroxy-2-methyl-2-butenyl 4-diphosphate + 2 Reduced ferredoxin + 2 H+ (R08210, EC 1.17.7.4). Catalysed by 4-hydroxy-3-methylbut-2-en-1-yl diphosphate reductase: ispH.
  Menaquinone <=> Menaquinol. Menaquinone + H+ + NADH <=> Menaquinol + NAD+ (R02964, EC 1.6.5.2). Catalysed by NAD(P)H dehydrogenase (quinone): VW41_07655, VW41_10610; NAD(P)H dehydrogenase (quinone): VW41_02215, VW41_15555.
  2,3-Dihydroxybenzoate <=> Enterochelin. 6 ATP + 3 2,3-Dihydroxybenzoate + 3 L-Serine <=> Enterochelin + 6 AMP + 6 Diphosphate (R07644, EC 6.3.2.14). Catalysed by enterobactin synthetase component D / holo-[acyl-carrier protein] synthase: VW41_14190.
  Isochorismate <=> Salicylate. Isochorismate <=> Salicylate + Pyruvate (R06602, EC 4.2.99.21). Catalysed by salicylate synthetase: VW41_14150.
  Phylloquinol <=> Phylloquinone. Phylloquinone + NADH + H+ <=> Phylloquinol + NAD+ (R03816, EC 1.6.5.2). Catalysed by NAD(P)H dehydrogenase (quinone): VW41_07655, VW41_10610; NAD(P)H dehydrogenase (quinone): VW41_02215, VW41_15555.
  (S)-2-Acetolactate <=> (R)-Acetoin. (S)-2-Acetolactate <=> (R)-Acetoin + CO2 (R02948, EC 4.1.1.5). Catalysed by acetolactate decarboxylase: VW41_10055.
  Diacetyl <=> (S)-Acetoin. Diacetyl + NADH + H+ <=> (S)-Acetoin + NAD+ (R09078, EC 1.1.1.304). Catalysed by meso-butanediol dehydrogenase / (S,S)-butanediol dehydrogenase / diacetyl reductase: VW41_10065.
  L-Valine <=> 3-Methyl-2-oxobutanoic acid. L-Valine + Pyruvate <=> 3-Methyl-2-oxobutanoic acid + L-Alanine (R01215, EC 2.6.1.66). Catalysed by valine--pyruvate aminotransferase: avtA (VW41_23370); alanine-synthesizing transaminase: VW41_15635.
  2-Oxoglutarate <=> Succinyl-CoA. 2-Oxoglutarate + CoA + NAD+ <=> Succinyl-CoA + CO2 + NADH + H+ (R08549, EC 1.2.1.105). Catalysed by 2-oxoglutarate dehydrogenase E1 component: VW41_05995; dihydrolipoyl dehydrogenase: VW41_03620; 2-oxoglutarate dehydrogenase E2 component (dihydrolipoamide succinyltransferase): VW41_06000.
  L-Glutamate <=> 2-Oxoglutarate. 2 L-Glutamate + NADP+ <=> L-Glutamine + 2-Oxoglutarate + NADPH + H+ (R00114, EC 1.4.1.13). Catalysed by glutamate synthase (NADPH) large chain: gltB (VW41_21290); glutamate synthase (NADPH) small chain: VW41_21295.
  L-Glutamate <=> L-Glutamyl 5-phosphate. ATP + L-Glutamate <=> ADP + L-Glutamyl 5-phosphate (R00239, EC 2.7.2.11). Catalysed by glutamate 5-kinase: VW41_04175.
  L-Glutamate <=> N-Acetyl-L-glutamate. Acetyl-CoA + L-Glutamate <=> CoA + N-Acetyl-L-glutamate (R00259, EC 2.3.1.1). Catalysed by amino-acid N-acetyltransferase: VW41_19300.
  N-Acetyl-L-glutamate <=> N-Acetyl-L-glutamate 5-phosphate. ATP + N-Acetyl-L-glutamate <=> ADP + N-Acetyl-L-glutamate 5-phosphate (R02649, EC 2.7.2.8). Catalysed by acetylglutamate kinase: VW41_00505.
  L-Glutamate + L-Aspartate 4-semialdehyde <=> 2-Oxoglutarate + L-2,4-Diaminobutanoate (R06977, EC 2.6.1.76). Catalysed by diaminobutyrate-2-oxoglutarate transaminase: VW41_00845.
  Links L-2,4-Diaminobutanoate and 1,3-Diaminopropane. L-2,4-Diaminobutanoate <=> 1,3-Diaminopropane + CO2 (R07650, EC 4.1.1.86). Catalysed by L-2,4-diaminobutyrate decarboxylase: VW41_00840.
  Uroporphyrinogen I <=> Coproporphyrinogen I. Uroporphyrinogen I <=> Coproporphyrinogen I + 4 CO2 (R04972, EC 4.1.1.37). Catalysed by uroporphyrinogen decarboxylase: hemE.
  Heme <=> Heme O. Heme + H2O + trans,trans-Farnesyl diphosphate <=> Heme O + Diphosphate (R07411, EC 2.5.1.141). Catalysed by heme o synthase: VW41_04820.
  3-Phospho-D-glycerate <=> 3-Phospho-D-glyceroyl phosphate. ATP + 3-Phospho-D-glycerate <=> ADP + 3-Phospho-D-glyceroyl phosphate (R01512, EC 2.7.2.3). Catalysed by phosphoglycerate kinase: VW41_20035.
  3-Phospho-D-glycerate <=> 3-Phosphonooxypyruvate. 3-Phospho-D-glycerate + NAD+ <=> 3-Phosphonooxypyruvate + NADH + H+ (R01513, EC 1.1.1.95). Catalysed by D-3-phosphoglycerate dehydrogenase / 2-oxoglutarate reductase: VW41_07580, VW41_09995, VW41_19975.
  L-Serine <=> Pyruvate. L-Serine <=> Pyruvate + Ammonia (R00220, EC 4.3.1.17, 4.3.1.19). Catalysed by L-serine dehydratase: VW41_13045, VW41_19225; threonine dehydratase: VW41_18020, VW41_20020.
  L-Serine <=> O-Phospho-L-serine. O-Phospho-L-serine + H2O <=> L-Serine + Orthophosphate (R00582, EC 3.1.3.3). Catalysed by phosphoserine phosphatase: serB (VW41_03020).
  O-Phospho-L-serine <=> 3-Phosphonooxypyruvate. O-Phospho-L-serine + 2-Oxoglutarate <=> 3-Phosphonooxypyruvate + L-Glutamate (R04173, EC 2.6.1.52). Catalysed by phosphoserine aminotransferase: VW41_07190.
  L-Serine <=> L-Cysteine. L-Serine + Hydrogen sulfide <=> L-Cysteine + H2O (R00891, EC 4.2.1.22). Catalysed by cystathionine beta-synthase: VW41_11525.
  L-Serine <=> L-Cystathionine. L-Serine + L-Homocysteine <=> L-Cystathionine + H2O (R01290, EC 4.2.1.22). Catalysed by cystathionine beta-synthase: VW41_11525.
  L-Cystathionine <=> L-Cysteine. L-Cystathionine + H2O <=> L-Cysteine + Ammonia + 2-Oxobutanoate (R01001, EC 4.4.1.1). Catalysed by cystathionine gamma-lyase: VW41_11530.
  L-Cystathionine <=> L-Homocysteine. L-Cystathionine + H2O <=> L-Homocysteine + Ammonia + Pyruvate (R01286, EC 4.4.1.13). Catalysed by cysteine-S-conjugate beta-lyase: VW41_20325; cysteine-S-conjugate beta-lyase: VW41_13380.
  L-Homocysteine <=> L-Methionine. 5-Methyltetrahydrofolate + L-Homocysteine <=> Tetrahydrofolate + L-Methionine (R00946, EC 2.1.1.13). Catalysed by 5-methyltetrahydrofolate--homocysteine methyltransferase: metH (VW41_00600).
  2-(2'-Methylthio)ethylmalic acid <=> 3-(2'-Methylthio)ethylmalic acid (R08620, EC 4.2.1.170). Catalysed by 3-isopropylmalate/(R)-2-methylmalate dehydratase large subunit: VW41_03420, VW41_11085.
  2-Oxo-5-methylthiopentanoic acid <=> Homomethionine. 2-Oxo-5-methylthiopentanoic acid + L-Amino acid <=> Homomethionine + 2-Oxo acid (R08622, EC 2.6.1.-). Catalysed by branched-chain amino acid aminotransferase: VW41_18030.
  L-Homocysteine <=> L-Methionine. 5-Methyltetrahydropteroyltri-L-glutamate + L-Homocysteine <=> Tetrahydropteroyltri-L-glutamate + L-Methionine (R04405, EC 2.1.1.14). Catalysed by 5-methyltetrahydropteroyltriglutamate--homocysteine methyltransferase: VW41_10015, VW41_17760.
  D-Glycerate <=> 2-Phospho-D-glycerate. D-Glycerate + ATP <=> 2-Phospho-D-glycerate + ADP (R08572, EC 2.7.1.165). Catalysed by glycerate 2-kinase: VW41_21255.
  2-Phospho-D-glycerate <=> Phosphoenolpyruvate. 2-Phospho-D-glycerate <=> Phosphoenolpyruvate + H2O (R00658, EC 4.2.1.11). Catalysed by enolase 1/2/3: VW41_12540, eno (VW41_19145).
  2-Phospho-D-glycerate <=> 3-Phospho-D-glycerate (R01518, EC 5.4.2.11, 5.4.2.12). Catalysed by 2,3-bisphosphoglycerate-dependent phosphoglycerate mutase: gpmA (VW41_06105); 2,3-bisphosphoglycerate-independent phosphoglycerate mutase: VW41_00290; 2,3-bisphosphoglycerate-dependent phosphoglycerate mutase: VW41_03055.
  Ammonia <=> Carbamoyl phosphate. ATP + Ammonia + HCO3- <=> ADP + Carbamoyl phosphate + H2O (R00150, EC 2.7.2.2). Catalysed by carbamate kinase: VW41_20890.
  Ammonia <=> L-Glutamine. L-Glutamine + H2O <=> L-Glutamate + Ammonia (R00256, EC 3.5.1.2, 6.3.5.5). Catalysed by glutaminase: VW41_10765; carbamoyl-phosphate synthase large subunit: carB; carbamoyl-phosphate synthase small subunit: VW41_03295.
  L-Proline <=> (S)-1-Pyrroline-5-carboxylate. L-Proline + NAD+ <=> (S)-1-Pyrroline-5-carboxylate + NADH + H+ (R01248, EC 1.5.1.2). Catalysed by pyrroline-5-carboxylate reductase: VW41_04590.
  L-Proline <=> (S)-1-Pyrroline-5-carboxylate. L-Proline + NADP+ <=> (S)-1-Pyrroline-5-carboxylate + NADPH + H+ (R01251, EC 1.5.1.2). Catalysed by pyrroline-5-carboxylate reductase: VW41_04590.
  L-Proline <=> (S)-1-Pyrroline-5-carboxylate. L-Proline + Quinone <=> (S)-1-Pyrroline-5-carboxylate + Hydroquinone (R01253, EC 1.5.5.2). Catalysed by RHH-type transcriptional regulator, proline utilization regulon repressor / proline dehydrogenase / delta 1-pyrroline-5-carboxylate dehydrogenase: putA (VW41_07695).
  ATP + Glycerol <=> ADP + sn-Glycerol 3-phosphate (R00847, EC 2.7.1.30). Catalysed by glycerol kinase: glpK (VW41_00410), VW41_10855.
  Links Glycerol and Glycerone. Glycerol + NAD+ <=> Glycerone + NADH + H+ (R01034, EC 1.1.1.6). Catalysed by glycerol dehydrogenase: gldA (VW41_08245).
  Links D-Glyceraldehyde and D-Glycerate. D-Glyceraldehyde + NAD+ + H2O <=> D-Glycerate + NADH + H+ (R01752, EC 1.2.1.3). Catalysed by aldehyde dehydrogenase (NAD+): VW41_06375, VW41_10500.
  Links Triacylglycerol and 1,2-Diacyl-sn-glycerol. Triacylglycerol + H2O <=> 1,2-Diacyl-sn-glycerol + Fatty acid (R02250, EC 3.1.1.3). Catalysed by triacylglycerol lipase: VW41_17475.
  Phosphatidate <=> CDP-diacylglycerol. CDP-diacylglycerol + H2O <=> CMP + Phosphatidate (R01797, EC 3.6.1.26). Catalysed by CDP-diacylglycerol pyrophosphatase: VW41_02850, VW41_11055.
  CDP-diacylglycerol <=> Phosphatidylserine. CDP-diacylglycerol + L-Serine <=> CMP + Phosphatidylserine (R01800, EC 2.7.8.8). Catalysed by CDP-diacylglycerol---serine O-phosphatidyltransferase: pssA (VW41_17625).
  Phosphatidylserine <=> Phosphatidylethanolamine. Phosphatidylserine <=> Phosphatidylethanolamine + CO2 (R02055, EC 4.1.1.65). Catalysed by phosphatidylserine decarboxylase: psd (VW41_01615).
  Phosphatidate <=> CDP-diacylglycerol. CTP + Phosphatidate <=> Diphosphate + CDP-diacylglycerol (R01799, EC 2.7.7.41). Catalysed by phosphatidate cytidylyltransferase: cdsA (VW41_03845).
  Phosphatidate <=> 1-Acyl-sn-glycerol 3-phosphate. Phosphatidate + CoA <=> 1-Acyl-sn-glycerol 3-phosphate + Acyl-CoA (R02241, EC 2.3.1.51). Catalysed by 1-acyl-sn-glycerol-3-phosphate acyltransferase: VW41_20385.
  1,2-Diacyl-sn-glycerol <=> Phosphatidate. ATP + 1,2-Diacyl-sn-glycerol <=> ADP + Phosphatidate (R02240, EC 2.7.1.107). Catalysed by diacylglycerol kinase (ATP): VW41_00735.
  Phosphatidylcholine <=> (9Z,12Z,15Z)-Octadecatrienoic acid. Phosphatidylcholine + H2O <=> 1-Acyl-sn-glycero-3-phosphocholine + (9Z,12Z,15Z)-Octadecatrienoic acid (R07859, EC 3.1.1.4). Catalysed by phospholipase A1/A2: VW41_17805.
  Phosphatidylcholine <=> (9Z,12Z,15Z)-Octadecatrienoic acid. Phosphatidylcholine + H2O <=> 2-Acyl-sn-glycero-3-phosphocholine + (9Z,12Z,15Z)-Octadecatrienoic acid (R07860, EC 3.1.1.32). Catalysed by phospholipase A1/A2: VW41_17805.
  ADP <=> ATP. ATP + NDP <=> ADP + Nucleoside triphosphate (R00331, EC 2.7.4.6). Catalysed by nucleoside-diphosphate kinase: VW41_17140.
  L-Glutamate 5-semialdehyde <=> L-Glutamyl 5-phosphate. L-Glutamate 5-semialdehyde + Orthophosphate + NADP+ <=> L-Glutamyl 5-phosphate + NADPH + H+ (R03313, EC 1.2.1.41). Catalysed by glutamate-5-semialdehyde dehydrogenase: VW41_04180.
  N-Acetyl-L-glutamate 5-semialdehyde <=> N-Acetyl-L-glutamate 5-phosphate. N-Acetyl-L-glutamate 5-semialdehyde + Orthophosphate + NADP+ <=> N-Acetyl-L-glutamate 5-phosphate + NADPH + H+ (R03443, EC 1.2.1.38). Catalysed by N-acetyl-gamma-glutamyl-phosphate reductase: VW41_00500.
